One subsystem of AGORA2 Campylobacter jejuni subsp jejuni LMG 23264, a genome-scale metabolic model of Campylobacter jejuni subsp jejuni LMG 23264, version 2.01: 24 reactions and 16 genes.

- (R)-2,3-Dihydroxy-3-methylbutanoate => 3-methyl-2-oxobutanoate + H2O in the cytosol. dihydroxy-acid dehydratase (2,3-dihydroxy-3-methylbutanoate) (EC 4.2.1.9), encoded by 889243.3.902.peg. MetaNetX MNXR68691.
- 3-Carboxy-3-hydroxy-4-methylpentanoate + CoA + H+ <=> 3-methyl-2-oxobutanoate + Acetyl-CoA + H2O in the cytosol. 3-methyl-2-oxobutanoate synthase (EC 2.3.3.13, 4.1.3.12), encoded by 889243.3.736.peg. MetaNetX MNXR3135.
- 2-Oxoglutarate + L-valine <=> 3-methyl-2-oxobutanoate + L-glutamate in the cytosol. Valine Transaminase (EC 2.6.1.42, 2.6.1.6), encoded by 889243.3.698_18.peg. KEGG R01214; MetaNetX MNXR96230.
- 2-Oxoglutarate + L-isoleucine <=> 3-methyl-2-oxopentanoate + L-glutamate in the cytosol. Isoleucine Transaminase (EC 2.6.1.42), encoded by 889243.3.698_18.peg. Rhea 24804; KEGG R02199; MetaNetX MNXR96228.
- 3-methyl-2-oxopentanoate + CoA + NAD+ => 2-methylbutanoyl-CoA(4-) + CO2 + NADH in the cytosol. 2-oxoisovalerate dehydrogenase (acylating; 3-methyl-2-oxopentanoate) (EC 1.2.1.25), no gene assigned. MetaNetX MNXR79602.
- 2-Oxoglutarate + L-leucine <=> 4-methyl-2-oxopentanoate + L-glutamate in the cytosol. Leucine Transaminase (EC 2.6.1.42, 2.6.1.6, 2.6.1.67), encoded by 889243.3.698_18.peg. Rhea 18324; KEGG R01090; MetaNetX MNXR96229.
- 4-methyl-2-oxopentanoate + CoA + NAD+ <=> CO2 + Isovaleryl-CoA + NADH in the cytosol. 2-oxoisovalerate dehydrogenase (acylating; 4-methyl-2-oxopentaoate) (EC 1.2.1.25), no gene assigned. MetaNetX MNXR3955.
- 3-hydroxy-2-methylpropanoate + NAD+ => 2-methyl-3-oxopropanoate + H+ + NADH in the cytosol. 3 hydroxyisobutyrate dehydrogenase (EC 1.1.1.31), encoded by WP_002858316.1. MetaNetX MNXR2960.
- D-erythro-3-Methylmalate + NAD+ => 2-Oxobutanoate + CO2 + NADH in the cytosol. (2R,3S)-3-methylmalate:NAD+ oxidoreductase, encoded by 889243.3.737.peg.
- 2-Oxobutanoate + Hydroxy ethyl Thiamin diphosphate <=> (S)-2-Aceto-2-hydroxybutanoate + Thiamine diphosphate in the cytosol. (S)-2-Aceto-2-hydroxybutanoate pyruvate-lyase (carboxylating) (EC 2.2.1.6), encoded by 889243.3.6_7.peg or 889243.3.7_6.peg. MetaNetX MNXR79679.
- (S)-2-Aceto-2-hydroxybutanoate <=> (R)-3-Hydroxy-3-methyl-2-oxopentanoate in the cytosol. (S)-2-Aceto-2-hydroxybutanoate isomerase (EC 1.1.1.86, 5.4.99.3), encoded by (WP_002852218.1 or CJE110_RS01010) or (CJE110_RS01010 or WP_002852218.1). MetaNetX MNXR76597.
- (R)-2,3-Dihydroxy-3-methylpentanoate + NADP+ <=> (R)-3-Hydroxy-3-methyl-2-oxopentanoate + H+ + NADPH in the cytosol. (R)-2,3-Dihydroxy-3-methylpentanoate:NADP+ oxidoreductase (EC 1.1.1.86), encoded by (WP_002852218.1 or CJE110_RS01010) or (CJE110_RS01010 or WP_002852218.1). MetaNetX MNXR83171.
- (S)-2-Aceto-2-hydroxybutanoate + H+ + NADPH <=> (R)-2,3-Dihydroxy-3-methylpentanoate + NADP+ in the cytosol. ketol-acid reductoisomerase (2-Acetolactate) (EC 1.1.1.86), encoded by 889243.3.1659.peg.
- (R)-2,3-Dihydroxy-3-methylpentanoate => 3-methyl-2-oxopentanoate + H2O in the cytosol. Dihydroxy-acid dehydratase (2,3-dihydroxy-3-methylpentanoate) (EC 4.2.1.9), encoded by 889243.3.902.peg. MetaNetX MNXR79704.
- H+ + Pyruvate + Thiamine diphosphate => CO2 + Hydroxy ethyl Thiamin diphosphate in the cytosol. pyruvatethiamin diphosphate acetaldehydetransferase (EC 2.2.1.6), encoded by (CJE110_RS09065 and (CJE110_RS09070 or WP_002852211.1)) or WP_002874855.1. MetaNetX MNXR73600.
- (S)-2-Acetolactate + Thiamine diphosphate <=> Hydroxy ethyl Thiamin diphosphate + Pyruvate in the cytosol. 2-Acetolactate pyruvate-lyase (carboxylating) (EC 2.2.1.6), encoded by 889243.3.6_7.peg or 889243.3.7_6.peg. MetaNetX MNXR70454.
- H+ + 2 Pyruvate => (S)-2-Acetolactate + CO2 in the cytosol. acetolactate synthase (EC 2.2.1.6), encoded by WP_002874855.1. MetaNetX MNXR68259.
- (S)-2-Acetolactate <=> 2-Oxo-3-hydroxyisovalerate in the cytosol. (S)-2-Acetolactate isomerase (EC 5.4.99.3, 1.1.1.86), encoded by 889243.3.1659.peg. MetaNetX MNXR74397.
- (R)-2,3-Dihydroxy-3-methylbutanoate + NADP+ <=> 2-Oxo-3-hydroxyisovalerate + H+ + NADPH in the cytosol. ketol-acid reductoisomerase (2,3-dihydroxy-3-methylbutanoate) (EC 1.1.1.86), encoded by 889243.3.1659.peg. MetaNetX MNXR74267.
- (R)-2,3-Dihydroxy-3-methylbutanoate + NADP+ <=> (S)-2-Acetolactate + H+ + NADPH in the cytosol. ketol-acid reductoisomerase (2,3-dihydroxy-3-methylbutanoate) (EC 1.1.1.86), encoded by 889243.3.1659.peg. MetaNetX MNXR69294.
- 3-Carboxy-2-hydroxy-4-methylpentanoate + NAD+ <=> 3-Carboxy-4-methyl-2-oxopentanoate + H+ + NADH in the cytosol. 3-isopropylmalate dehydrogenase (EC 1.1.1.85), encoded by 889243.3.737.peg. MetaNetX MNXR3132.
- 3-Carboxy-4-methyl-2-oxopentanoate + H+ => 4-methyl-2-oxopentanoate + CO2 in the cytosol. 2-Oxo-4-methyl-3-carboxypentanoate decarboxylation (EC 1.1.1.85), no gene assigned. MetaNetX MNXR3962.
- 3-Carboxy-2-hydroxy-4-methylpentanoate <=> 2-Isopropylmaleate + H2O in the cytosol. 3-isopropylmalate dehydratase (EC 4.2.1.33), encoded by 889243.3.738_15.peg or 889243.3.739_16.peg. MetaNetX MNXR3134.
- 2-Isopropylmaleate + H2O <=> 3-Carboxy-3-hydroxy-4-methylpentanoate in the cytosol. 2-isopropylmalate hydratase (EC 4.2.1.33), encoded by 889243.3.738_15.peg or 889243.3.739_16.peg. MetaNetX MNXR3133.

Genes: WP_002852218.1, CJE110_RS01010, 889243.3.736.peg, 889243.3.6_7.peg, 889243.3.7_6.peg, WP_002874855.1, CJE110_RS09065, CJE110_RS09070, WP_002852211.1, 889243.3.1659.peg, 889243.3.902.peg, WP_002858316.1, 889243.3.698_18.peg, 889243.3.737.peg, 889243.3.738_15.peg, 889243.3.739_16.peg

Subsystem: Valine, leucine, and isoleucine metabolism